Cardiolipin Biosynthesis CL(i-12:0/18:2(9Z,11Z)/i-14:0/i-12:0) (SMP0049272, PW050180)

Organism: Homo sapiens
Category: Disease

Reactions and transport:
1. NADH + Dihydroxyacetone phosphate + Hydrogen Ion => NAD + Glycerol 3-phosphate; enzyme: Glycerol-3-phosphate dehydrogenase [NAD(+)], cytoplasmic (GPD1)
2. Isododecanoyl-CoA + Glycerol 3-phosphate => Coenzyme A + LPA(i-12:0/0:0); enzyme: Glycerol-3-phosphate acyltransferase 1, mitochondrial (GPAM)
3. LPA(i-12:0/0:0) + (9Z,11Z)-Octadecadienoyl-CoA => Coenzyme A + PA(i-12:0/18:2(9Z,11Z)); enzyme: 1-acyl-sn-glycerol-3-phosphate acyltransferase epsilon (AGPAT5)
4. Cytidine triphosphate + PA(i-12:0/18:2(9Z,11Z)) => CDP-DG(i-12:0/18:2(9Z,11Z)) + Pyrophosphate; enzyme: Phosphatidate cytidylyltransferase 2 (CDS2); EC 2.7.7.41
5. CDP-DG(i-12:0/18:2(9Z,11Z)) + Glycerol 3-phosphate => Cytidine monophosphate + PGP(i-12:0/18:2(9Z,11Z)); enzyme: CDP-diacylglycerol--glycerol-3-phosphate 3-phosphatidyltransferase, mitochondrial (PGS1); EC 2.7.8.5
6. PGP(i-12:0/18:2(9Z,11Z)) + Water => PG(i-12:0/18:2(9Z,11Z)) + Phosphate; enzyme: Phosphatidylglycerophosphatase and protein-tyrosine phosphatase 1 (PTPMT1)
7. PG(i-12:0/18:2(9Z,11Z)) + CDP-DG(i-14:0/i-12:0) => Cytidine monophosphate + CL(i-12:0/18:2(9Z,11Z)/i-14:0/i-12:0); enzyme: Cardiolipin synthase (CRLS1)

Linked pathways:
Glycolysis via Dihydroxyacetone phosphate

Proteins:
Phosphatidate cytidylyltransferase 2 (CDS2, O95674); Cardiolipin synthase (CRLS1, Q9UJA2); CDP-diacylglycerol--glycerol-3-phosphate 3-phosphatidyltransferase, mitochondrial (PGS1, Q32NB8); Glycerol-3-phosphate acyltransferase 1, mitochondrial (GPAM, Q9HCL2); Glycerol-3-phosphate dehydrogenase [NAD(+)], cytoplasmic (GPD1, P21695); Phosphatidylglycerophosphatase and protein-tyrosine phosphatase 1 (PTPMT1, Q8WUK0); 1-acyl-sn-glycerol-3-phosphate acyltransferase epsilon (AGPAT5, Q9NUQ2)

Metabolites:
(9Z,11Z)-Octadecadienoyl-CoA; CDP-DG(i-12:0/18:2(9Z,11Z)); CDP-DG(i-14:0/i-12:0); CL(i-12:0/18:2(9Z,11Z)/i-14:0/i-12:0); Coenzyme A; Cytidine monophosphate; Cytidine triphosphate; Dihydroxyacetone phosphate; Glycerol 3-phosphate; Hydrogen Ion; Isododecanoyl-CoA; LPA(i-12:0/0:0); NAD; NADH; PA(i-12:0/18:2(9Z,11Z)); PG(i-12:0/18:2(9Z,11Z)); PGP(i-12:0/18:2(9Z,11Z)); Phosphate; Pyrophosphate; Water

Summary:
Cardiolipin (CL) is an important component of the inner mitochondrial membrane where it constitutes about 20% of the total lipid composition. It is essential for the optimal function of numerous enzymes that are involved in mitochondrial energy metabolism. (Wikipedia) Cardiolipin biosynthesis occurs mainly in the mitochondria, but there also exists an alternative synthesis route for CDP-diacylglycerol that takes place in the endoplasmic reticulum. This second route may supplement this pathway. All membrane-localized enzymes are coloured dark green in the image. First, dihydroxyacetone phosphate (or glycerone phosphate) from glycolysis is used by the cytosolic enzyme glycerol-3-phosphate dehydrogenase [NAD(+)] to synthesize sn-glycerol 3-phosphate. Second, the mitochondrial outer membrane enzyme glycerol-3-phosphate acyltransferase esterifies an acyl-group to the sn-1 position of sn-glycerol 3-phosphate to form 1-acyl-sn-glycerol 3-phosphate (lysophosphatidic acid or LPA). Third, the enzyme 1-acyl-sn-glycerol-3-phosphate acyltransferase converts LPA into phosphatidic acid (PA or 1,2-diacyl-sn-glycerol 3-phosphate) by esterifying an acyl-group to the sn-2 position of the glycerol backbone. PA is then transferred to the inner mitochondrial membrane to continue cardiolipin synthesis. Fourth, magnesium-dependent phosphatidate cytidylyltransferase catalyzes the conversion of PA into CDP-diacylglycerol. Fifth, CDP-diacylglycerol--glycerol-3-phosphate 3-phosphatidyltransferase synthesizes phosphatidylglycerophosphate (PGP). Sixth, phosphatidylglycerophosphatase and protein-tyrosine phosphatase dephosphorylates PGP to form phosphatidylglycerol (PG). Last, cardiolipin synthase catalyzes the synthesis of cardiolipin by transferring a phosphatidyl group from a second CDP-diacylglycerol to PG. It requires a divalent metal cation cofactor. Newly synthesized cardiolipins undergo remodeling, a process carried out by the enzyme tafazzin. A mutated tafazzin gene disrupts this post-synthetic remodeling and causes Barth syndrome (BTHS), an X-linked human disease (PMID: 16973164). BTHS patients seem to lack acyl specificity and consequently, many potential cardiolipin species can exist (PMID: 16226238).

References:
PMID 16678169, PMID 21173190, PMID 22409430, PMID 18238778, PMID 16460752, PMID 24549054, PMID 7772607, PMID 14702039, PMID 17974005